gluconeogenesis III in Serinicoccus marinus
Subsystem of Serinicoccus-marinus (paromita98/RECONSTRUCTION-OF-GENOME-SCALE-METABOLIC-MODEL), a genome-scale metabolic model of Serinicoccus marinus. It holds 19 reactions and 7 genes.

- NAD + L-Malate <=> H+ + NADH + Oxaloacetate in the cytosol. (S)-malate:NAD+ oxidoreductase (EC 1.1.1.37), encoded by NZ_CP043808_1_2308099_2309085.
- 2-Phospho-D-glycerate <=> H2O + Phosphoenolpyruvate in the cytosol. 2-phospho-D-glycerate hydro-lyase (phosphoenolpyruvate-forming) (EC 4.2.1.11), encoded by NZ_CP043808_1_557646_558617.
- H2O + D-fructose-1,6-bisphosphate => Phosphate + D-fructose-6-phosphate in the cytosol. D-Fructose-1,6-bisphosphate 1-phosphohydrolase (EC 3.1.3.11), encoded by NZ_CP043808_1_2465131_2466066.
- D-glucose-6-phosphate <=> D-fructose-6-phosphate in the cytosol. D-glucose-6-phosphate aldose-ketose-isomerase (EC 5.3.1.9), no gene assigned.
- beta-D-Glucose 6-phosphate <=> D-fructose-6-phosphate in the cytosol. beta-D-Glucose 6-phosphate ketol-isomerase (EC 5.3.1.9), no gene assigned.
- D-fructose-1,6-bisphosphate <=> Glycerone-phosphate + Glyceraldehyde3-phosphate in the cytosol. D-fructose-1,6-bisphosphate D-glyceraldehyde-3-phosphate-lyase (glycerone-phosphate-forming) (EC 4.1.2.13, 4.1.2.7), no gene assigned.
- Glyceraldehyde3-phosphate <=> Glycerone-phosphate in the cytosol. D-glyceraldehyde-3-phosphate aldose-ketose-isomerase (EC 5.3.1.1), encoded by NZ_CP043808_1_1777732_1776959.
- Sedoheptulose 1,7-bisphosphate <=> Glycerone-phosphate + D-Erythrose4-phosphate in the cytosol. Sedoheptulose 1,7-bisphosphate D-glyceraldehyde-3-phosphate-lyase (EC 4.1.2.13, 4.1.2.7), no gene assigned.
- D-fructose-1-phosphate <=> Glycerone-phosphate + D-Glyceraldehyde in the cytosol. D-Fructose 1-phosphate D-glyceraldehyde-3-phosphate-lyase (EC 4.1.2.13, 4.1.2.7), no gene assigned.
- 1,6-di-O-phosphonato-beta-D-fructofuranose <=> Glycerone-phosphate + Glyceraldehyde3-phosphate in the cytosol. beta-D-fructose-1,6-bisphosphate D-glyceraldehyde-3-phosphate-lyase (glycerone-phosphate-forming) (EC 4.1.2.13, 4.1.2.7), no gene assigned.
- Phosphate + NAD + Glyceraldehyde3-phosphate <=> H+ + NADH + 1,3-Bisphospho-D-glycerate in the cytosol. D-Glyceraldehyde-3-phosphate:NAD+ oxidoreductase(phosphorylating) (EC 1.2.1.12), encoded by NZ_CP043808_1_1779949_1778963.
- 3-Phosphoglycerate + ATP <=> ADP + 1,3-Bisphospho-D-glycerate in the cytosol. ATP:3-phospho-D-glycerate 1-phosphotransferase (EC 2.7.2.3), encoded by NZ_CP043808_1_1778951_1777737.
- H2O + DPG => Phosphate + 2 H+ + 3-Phosphoglycerate in the cytosol. 2,3-bisphospho-D-glycerate 2-phosphohydrolase (EC 5.4.2.11, 3.1.3.13), encoded by NZ_CP043808_1_2774420_2773683.
- 2-Phospho-D-glycerate <=> 3-Phosphoglycerate in the cytosol. 2-Phospho-D-glycerate 2,3-phosphomutase (EC 5.4.2.11, 3.1.3.13), encoded by NZ_CP043808_1_2774420_2773683.
- D-glucose-6-phosphate <=> beta-D-Glucose 6-phosphate in the cytosol. alpha-D-Glucose 6-phosphate ketol-isomerase (EC 5.3.1.9), no gene assigned.
- 3-Phospho-D-erythronate <=> H2O + Phosphoenol-4-deoxy-3-tetrulosonate in the cytosol. 3-Phospho-D-erythronate hydro-lyase (EC 4.2.1.11), encoded by NZ_CP043808_1_557646_558617.
- 6-O-phosphonato-alpha-D-glucopyranose <=> 6-O-phosphonato-beta-D-fructofuranose in the cytosol. alpha-D-Glucose 6-phosphate ketol-isomerase (EC 5.3.1.9), no gene assigned.
- H2O + 1,6-di-O-phosphonato-beta-D-fructofuranose => Phosphate + 6-O-phosphonato-beta-D-fructofuranose in the cytosol. beta-D-Fructose 1,6-bisphosphate 1-phosphohydrolase (EC 3.1.3.11), encoded by NZ_CP043808_1_2465131_2466066.
- H2O + 1,6-di-O-phosphonato-beta-D-fructofuranose => Phosphate + D-fructose-6-phosphate in the cytosol. Fructose-bisphosphatase (EC 3.1.3.11), encoded by NZ_CP043808_1_2465131_2466066.